BiGGr 562_61487: Alanine and Aspartate Metabolism
Organism: Escherichia coli (genome 562.61487)
8 reactions and 12 genes.
The model file names no subsystems; reactions are grouped by the subsystem or pathway that their identifiers have in BiGG, VMH, KEGG or MetaCyc, so a group may be only a fragment of its pathway.

1. alanine racemase (ALAR), EC 5.1.1.1
   L-alanine <-> D-alanine  (cytosol)
   Genes: FPCKPFFP_04922 or FPCKPFFP_03142

2. L-alanine transaminase (ALATA_L), EC 2.6.1.2
   2-oxoglutarate(2-) + L-alanine <-> L-glutamate(1-) + pyruvate  (cytosol)
   Genes: FPCKPFFP_01078 or FPCKPFFP_01153

3. aspartate transaminase (ASPTA), EC 2.6.1.1
   2-oxoglutarate(2-) + L-aspartate(1-) <-> L-glutamate(1-) + oxaloacetate(2-)  (cytosol)
   Genes: FPCKPFFP_04628 or FPCKPFFP_03143

4. L-asparaginase (ASNNpp), EC 3.5.1.1, 3.5.1.38, 3.5.5.4
   L-asparagine + water -> L-aspartate(1-) + ammonium  (periplasm)
   Genes: FPCKPFFP_01726

5. L-aspartase (ASPT), EC 4.3.1.1
   L-aspartate(1-) -> fumarate(2-) + ammonium  (cytosol)
   Genes: FPCKPFFP_03362

6. L-asparaginase (ASNN), EC 3.5.1.1, 3.5.1.38, 3.5.5.4
   L-asparagine + water -> L-aspartate(1-) + ammonium  (cytosol)
   Genes: FPCKPFFP_00540 or FPCKPFFP_04527

7. asparagine synthetase (ASNS2), EC 6.3.1.1, 6.3.5.4
   L-aspartate(1-) + ATP(4-) + ammonium -> adenosine 5'-monophosphate(2-) + L-asparagine + hydron + diphosphate(3-)  (cytosol)
   Genes: FPCKPFFP_02749 or FPCKPFFP_04361

8. asparagine synthase (glutamine-hydrolysing) (ASNS1), EC 6.3.5.4
   L-aspartate(1-) + ATP(4-) + L-glutamine + water -> adenosine 5'-monophosphate(2-) + L-asparagine + L-glutamate(1-) + hydron + diphosphate(3-)  (cytosol)
   Genes: FPCKPFFP_04361